AGORA 1.03 Fusobacterium necrophorum D12: Histidine metabolism
Organism: Fusobacterium necrophorum D12
5 reactions and 5 genes.

1. Histidase
   L-histidine → Ammonium + Urocanate  (cytosol)
   Genes: 556263.3.peg.378

2. Urocanase, EC 4.2.1.49
   H2O + Urocanate → 4-Imidazolone-5-propanoate  (cytosol)
   Genes: 556263.3.peg.379

3. Imidazolonepropionase, EC 3.5.2, 3.5.2.7
   4-Imidazolone-5-propanoate + H2O → N-Formimidoyl-L-glutamate + H+  (cytosol)
   Genes: 556263.3.peg.65

4. formimidoylglutamase, EC 3.5.3.8
   N-Formimidoyl-L-glutamate + H2O + H+ → Formamide + L-glutamate(1-)  (cytosol)
   Genes: 556263.3.peg.1761

5. histidinol-phosphatase, EC 3.1.3.15
   H2O + L-Histidinol phosphate → L-Histidinol + phosphate  (cytosol)
   Genes: 556263.3.peg.1952

Genes: 556263.3.peg.1761, 556263.3.peg.378, 556263.3.peg.1952, 556263.3.peg.65, 556263.3.peg.379